Phenylalanine, tyrosine and tryptophan biosynthesis - Streptococcus ilei I-G2
KEGG pathway sig00400
Organism: Streptococcus ilei I-G2 (Prokaryotes > Bacteria > Bacilli > Streptococcus)
Genes are placed on KEGG's reference pathway by orthology. The organism may not use every step.
Class: Metabolism > Amino acid metabolism

Tryptophan biosynthesis, chorismate => tryptophan (module M00023, complete in this genome):
1) Chorismate => Anthranilate. Chorismate + Ammonia <=> Anthranilate + Pyruvate + H2O (R00985, EC 4.1.3.27). Catalysed by anthranilate synthase component I: N596_03975; anthranilate synthase component II: N596_03970. Alternatively: Chorismate + L-Glutamine <=> Anthranilate + Pyruvate + L-Glutamate (R00986, EC 4.1.3.27). Catalysed by anthranilate synthase component I: N596_03975; anthranilate synthase component II: N596_03970.
2) Anthranilate <=> N-(5-Phospho-D-ribosyl)anthranilate. N-(5-Phospho-D-ribosyl)anthranilate + Diphosphate <=> Anthranilate + 5-Phospho-alpha-D-ribose 1-diphosphate (R01073, EC 2.4.2.18). Catalysed by anthranilate phosphoribosyltransferase: N596_03965.
3) N-(5-Phospho-D-ribosyl)anthranilate <=> 1-(2-Carboxyphenylamino)-1-deoxy-D-ribulose 5-phosphate (R03509, EC 5.3.1.24). Catalysed by phosphoribosylanthranilate isomerase: N596_03955.
4) 1-(2-Carboxyphenylamino)-1-deoxy-D-ribulose 5-phosphate <=> Indoleglycerol phosphate. 1-(2-Carboxyphenylamino)-1-deoxy-D-ribulose 5-phosphate <=> Indoleglycerol phosphate + CO2 + H2O (R03508, EC 4.1.1.48). Catalysed by indole-3-glycerol phosphate synthase: N596_03960.
5) Indoleglycerol phosphate <=> L-Tryptophan. L-Serine + Indoleglycerol phosphate <=> L-Tryptophan + D-Glyceraldehyde 3-phosphate + H2O (R02722, EC 4.2.1.20). Catalysed by tryptophan synthase alpha chain: N596_03945; tryptophan synthase beta chain: N596_00225, N596_03950.

Shikimate pathway, phosphoenolpyruvate + erythrose-4P => chorismate (module M00022, partly present):
1) Phosphoenolpyruvate + D-Erythrose 4-phosphate => 2-Dehydro-3-deoxy-D-arabino-heptonate 7-phosphate. Phosphoenolpyruvate + D-Erythrose 4-phosphate + H2O <=> 2-Dehydro-3-deoxy-D-arabino-heptonate 7-phosphate + Orthophosphate (R01826, EC 2.5.1.54). Catalysed by 3-deoxy-7-phosphoheptulonate synthase: N596_05385.
2) 2-Dehydro-3-deoxy-D-arabino-heptonate 7-phosphate => 3-Dehydroquinate. 2-Dehydro-3-deoxy-D-arabino-heptonate 7-phosphate <=> 3-Dehydroquinate + Orthophosphate (R03083, EC 4.2.3.4). Catalysed by 3-dehydroquinate synthase: N596_03555.
3) 3-Dehydroquinate <=> 3-Dehydroshikimate. 3-Dehydroquinate <=> 3-Dehydroshikimate + H2O (R03084, EC 4.2.1.10). Catalysed by 3-dehydroquinate dehydratase I: aroD (N596_03565).
4) 3-Dehydroshikimate <=> Shikimate. Reaction R02413. No gene is listed for this step.
5) Shikimate => Shikimate 3-phosphate. ATP + Shikimate <=> ADP + Shikimate 3-phosphate (R02412, EC 2.7.1.71). Catalysed by shikimate kinase: N596_03530.
6) Shikimate 3-phosphate <=> 5-O-(1-Carboxyvinyl)-3-phosphoshikimate. Phosphoenolpyruvate + Shikimate 3-phosphate <=> Orthophosphate + 5-O-(1-Carboxyvinyl)-3-phosphoshikimate (R03460, EC 2.5.1.19). Catalysed by 3-phosphoshikimate 1-carboxyvinyltransferase: N596_03535.
7) 5-O-(1-Carboxyvinyl)-3-phosphoshikimate => Chorismate. 5-O-(1-Carboxyvinyl)-3-phosphoshikimate <=> Chorismate + Orthophosphate (R01714, EC 4.2.3.5). Catalysed by chorismate synthase: N596_03550.

Phenylalanine biosynthesis, chorismate => phenylpyruvate => phenylalanine (module M00024, partly present):
1) Chorismate <=> Prephenate (R01715, EC 5.4.99.5). Catalysed by chorismate mutase: N596_01940.
2) Prephenate => Phenylpyruvate. Prephenate <=> Phenylpyruvate + H2O + CO2 (R01373, EC 4.2.1.51). Catalysed by prephenate dehydratase: N596_03525.
3) Phenylpyruvate <=> L-Phenylalanine. Reaction R00694. No gene is listed for this step.

Further reactions:
- Prephenate <=> 3-(4-Hydroxyphenyl)pyruvate. Prephenate + NAD+ <=> 3-(4-Hydroxyphenyl)pyruvate + CO2 + NADH + H+ (R01728, EC 1.3.1.12). Catalysed by prephenate dehydrogenase: N596_03545.
- L-Arogenate => L-Phenylalanine. L-Arogenate <=> L-Phenylalanine + H2O + CO2 (R00691, EC 4.2.1.51). Catalysed by prephenate dehydratase: N596_03525.
- Indoleglycerol phosphate <=> Indole. Indoleglycerol phosphate <=> Indole + D-Glyceraldehyde 3-phosphate (R02340, EC 4.2.1.20). Catalysed by tryptophan synthase alpha chain: N596_03945; tryptophan synthase beta chain: N596_00225, N596_03950.
- Indole => L-Tryptophan. L-Serine + Indole <=> L-Tryptophan + H2O (R00674, EC 4.2.1.20). Catalysed by tryptophan synthase alpha chain: N596_03945; tryptophan synthase beta chain: N596_00225, N596_03950.

Modules complete in this genome:
- Tryptophan biosynthesis, chorismate => tryptophan (M00023)
